1870991.0 (lanl/friendlyNets): Exchange and demand reactions
Organism: Massilioclostridium coli
63 reactions.

Boundary reactions, extracellular space, both ways: Pb; Salicin; L-Proline; Na+; Cd2+; GLUM; D-Fructose; L-Glutamate; Cu2+; D-Mannitol; H+; chromate; Cys-Gly; NH3; Ni2+; Maltose; Phosphate; Sucrose; Dulcose; L-Aspartate; N-Acetyl-D-glucosamine; L-Alanine; Ursin; XAN; Riboflavin; Sorbitol; D-Alanine; K+; D-Mannose; Fe2+; Co2+; Hg2+; D-Glucose; TRHL; Mg; BIOT; Uracil; Ala-Ala; H2O; fe3; O2; CO2.
Boundary reactions, cytosol, leaves the system: Biomass; glycogen(n-1); S-Adenosyl-4-methylthio-2-oxobutanoate.
Boundary reactions, extracellular space, enters the system: L-Lysine; NADP; Thiamin; Mn2+; Folate; Nicotinamide ribonucleotide; L-Tryptophan; GSH; TTP; Zn2+; Ca2+; CoA; 8-Amino-7-oxononanoate; Heme; Cl-; S-Adenosyl-L-methionine; 1,2-Diacyl-sn-glycerol dioctadecanoyl.
Boundary reactions, extracellular space, leaves the system: 7-8-Diaminononanoate.